Biosynthesis of cofactors - Shewanella bicestrii (part 2 of 2)
KEGG pathway sbj01240
Organism: Shewanella bicestrii (Prokaryotes > Bacteria > other Gammaproteobacteria > Shewanella)
Genes are placed on KEGG's reference pathway by orthology. The organism may not use every step.

Pyridoxal phosphate biosynthesis, erythrose-4P => pyridoxal-P (module M00124, complete in this genome)
(6) 3-Amino-2-oxopropyl phosphate => Pyridoxine phosphate. 3-Amino-2-oxopropyl phosphate + 1-Deoxy-D-xylulose 5-phosphate <=> Pyridoxine phosphate + Orthophosphate + 2 H2O (R05838, EC 2.6.99.2). Catalysed by pyridoxine 5-phosphate synthase: CF168_05735.
(7) Pyridoxine phosphate => Pyridoxal phosphate. Pyridoxine phosphate + Oxygen <=> Hydrogen peroxide + Pyridoxal phosphate (R00278, EC 1.4.3.5). Catalysed by pyridoxamine 5'-phosphate oxidase: pdxH (CF168_12595).

Pyrimidine ribonucleotide biosynthesis, UMP => UDP/UTP,CDP/CTP (module M00052, complete in this genome)
(1) UMP <=> UDP. ATP + UMP <=> ADP + UDP (R00158, EC 2.7.4.22). Catalysed by uridylate kinase: CF168_06835.
(2) UDP <=> UTP. ATP + UDP <=> ADP + UTP (R00156, EC 2.7.4.6). Catalysed by nucleoside-diphosphate kinase: CF168_09455.
(3) UTP => CTP. ATP + UTP + Ammonia <=> ADP + Orthophosphate + CTP (R00571, EC 6.3.4.2). Catalysed by CTP synthase: pyrG (CF168_15125). Alternatively: ATP + UTP + L-Glutamine + H2O <=> ADP + Orthophosphate + CTP + L-Glutamate (R00573, EC 6.3.4.2). Catalysed by CTP synthase: pyrG.
(4) CTP <=> CDP. ATP + CDP <=> ADP + CTP (R00570, EC 2.7.4.6). Catalysed by nucleoside-diphosphate kinase: CF168_09455.

NAD biosynthesis, aspartate => quinolinate => NAD (module M00115, complete in this genome)
(1) L-Aspartate => Iminoaspartate. L-Aspartate + Oxygen <=> Iminoaspartate + Hydrogen peroxide (R00481, EC 1.4.3.16). Catalysed by L-aspartate oxidase: CF168_05685.
(2) Iminoaspartate => Quinolinate. Quinolinate + 2 H2O + Orthophosphate <=> Iminoaspartate + Glycerone phosphate (R04292, EC 2.5.1.72). Catalysed by quinolinate synthase: CF168_10110.
(3) Quinolinate => Nicotinate D-ribonucleotide. Nicotinate D-ribonucleotide + Diphosphate + CO2 <=> Quinolinate + 5-Phospho-alpha-D-ribose 1-diphosphate (R03348, EC 2.4.2.19). Catalysed by nicotinate-nucleotide pyrophosphorylase (carboxylating): CF168_18710.
(4) Nicotinate D-ribonucleotide => Deamino-NAD+. ATP + Nicotinate D-ribonucleotide <=> Diphosphate + Deamino-NAD+ (R03005, EC 2.7.7.18). Catalysed by nicotinate-nucleotide adenylyltransferase: CF168_15795.
(5) Deamino-NAD+ => NAD+. ATP + Deamino-NAD+ + Ammonia <=> AMP + Diphosphate + NAD+ (R00189, EC 6.3.1.5). Catalysed by NAD+ synthase: CF168_08725.

Coenzyme A biosynthesis, pantothenate => CoA (module M00120, complete in this genome)
(1) Pantothenate => D-4'-Phosphopantothenate. ATP + Pantothenate <=> ADP + D-4'-Phosphopantothenate (R03018, EC 2.7.1.33). Catalysed by type I pantothenate kinase: CF168_00965.
(2) D-4'-Phosphopantothenate => (R)-4'-Phosphopantothenoyl-L-cysteine. CTP + D-4'-Phosphopantothenate + L-Cysteine <=> CMP + Diphosphate + (R)-4'-Phosphopantothenoyl-L-cysteine (R04231, EC 6.3.2.5). Catalysed by phosphopantothenoylcysteine decarboxylase / phosphopantothenate---cysteine ligase: coaBC (CF168_01870).
(3) (R)-4'-Phosphopantothenoyl-L-cysteine => Pantetheine 4'-phosphate. (R)-4'-Phosphopantothenoyl-L-cysteine <=> Pantetheine 4'-phosphate + CO2 (R03269, EC 4.1.1.36). Catalysed by phosphopantothenoylcysteine decarboxylase / phosphopantothenate---cysteine ligase: coaBC.
(4) Pantetheine 4'-phosphate => Dephospho-CoA. ATP + Pantetheine 4'-phosphate <=> Diphosphate + Dephospho-CoA (R03035, EC 2.7.7.3). Catalysed by pantetheine-phosphate adenylyltransferase: CF168_20660.
(5) Dephospho-CoA => CoA. ATP + Dephospho-CoA <=> ADP + CoA (R00130, EC 2.7.1.24). Catalysed by dephospho-CoA kinase: CF168_18735.

Biotin biosynthesis, pimeloyl-ACP/CoA => biotin (module M00123, complete in this genome)
(1) Pimeloyl-[acyl-carrier protein] => 8-Amino-7-oxononanoate. Pimeloyl-[acyl-carrier protein] + L-Alanine <=> 8-Amino-7-oxononanoate + Acyl-carrier protein + CO2 (R10124, EC 2.3.1.47). Catalysed by 8-amino-7-oxononanoate synthase: CF168_08335.
(2) New starting compound: Pimeloyl-CoA => 8-Amino-7-oxononanoate. Pimeloyl-CoA + L-Alanine <=> 8-Amino-7-oxononanoate + CoA + CO2 (R03210, EC 2.3.1.47). Catalysed by 8-amino-7-oxononanoate synthase: CF168_08335.
(3) 8-Amino-7-oxononanoate => 7,8-Diaminononanoate. S-Adenosyl-L-methionine + 8-Amino-7-oxononanoate <=> S-Adenosyl-4-methylthio-2-oxobutanoate + 7,8-Diaminononanoate (R03231, EC 2.6.1.62). Catalysed by adenosylmethionine---8-amino-7-oxononanoate aminotransferase: CF168_08325.
(4) 7,8-Diaminononanoate => Dethiobiotin. ATP + 7,8-Diaminononanoate + CO2 <=> ADP + Orthophosphate + Dethiobiotin (R03182, EC 6.3.3.3). Catalysed by dethiobiotin synthetase: bioD (CF168_08345).
(5) Dethiobiotin => Biotin. Dethiobiotin + Sulfur donor + 2 S-Adenosyl-L-methionine + 2 e- + 2 H+ <=> Biotin + 2 L-Methionine + 2 5'-Deoxyadenosine (R01078, EC 2.8.1.6). Catalysed by biotin synthase: bioB (CF168_08330), CF168_17260.

Molybdenum cofactor biosynthesis, GTP => molybdenum cofactor (module M00880, complete in this genome)
(1) GTP => (8S)-3',8-Cyclo-7,8-dihydroguanosine 5'-triphosphate. GTP + S-Adenosyl-L-methionine + Reduced acceptor <=> (8S)-3',8-Cyclo-7,8-dihydroguanosine 5'-triphosphate + 5'-Deoxyadenosine + L-Methionine + Acceptor (R09394, EC 4.1.99.22). Catalysed by GTP 3',8-cyclase: CF168_19475, moaA (CF168_20615).
(2) (8S)-3',8-Cyclo-7,8-dihydroguanosine 5'-triphosphate => Precursor Z. (8S)-3',8-Cyclo-7,8-dihydroguanosine 5'-triphosphate + H2O <=> Precursor Z + Diphosphate (R11372, EC 4.6.1.17). Catalysed by cyclic pyranopterin monophosphate synthase: moaC (CF168_19470).
(3) Precursor Z => Molybdopterin. Precursor Z + 2 Thiocarboxy-[sulfur-carrier protein] <=> Molybdopterin + 2 Sulfur-carrier protein (R09395, EC 2.8.1.12). Catalysed by molybdopterin synthase catalytic subunit: CF168_19460.
(4) Molybdopterin => Adenylated molybdopterin. ATP + Molybdopterin <=> Diphosphate + Adenylated molybdopterin (R09726, EC 2.7.7.75). Catalysed by molybdopterin adenylyltransferase: CF168_00390.
(5) Adenylated molybdopterin => Molybdoenzyme molybdenum cofactor. Adenylated molybdopterin + Molybdate <=> Molybdoenzyme molybdenum cofactor + AMP + H2O (R09735, EC 2.10.1.1). Catalysed by molybdopterin molybdotransferase: CF168_00685, CF168_20610.

Adenine ribonucleotide biosynthesis, IMP => ADP,ATP (module M00049, complete in this genome)
(1) IMP => N6-(1,2-Dicarboxyethyl)-AMP. GTP + IMP + L-Aspartate <=> GDP + Orthophosphate + N6-(1,2-Dicarboxyethyl)-AMP (R01135, EC 6.3.4.4). Catalysed by adenylosuccinate synthase: CF168_15360, CF168_17320.
(2) N6-(1,2-Dicarboxyethyl)-AMP => AMP. N6-(1,2-Dicarboxyethyl)-AMP <=> Fumarate + AMP (R01083, EC 4.3.2.2). Catalysed by adenylosuccinate lyase: CF168_11995.
(3) AMP => ADP. ATP + AMP <=> 2 ADP (R00127, EC 2.7.4.3). Catalysed by adenylate kinase: CF168_08710.
(4) ADP => ATP. ATP + NDP <=> ADP + Nucleoside triphosphate (R00331, EC 2.7.4.6). Catalysed by nucleoside-diphosphate kinase: CF168_09455.

C1-unit interconversion, prokaryotes (module M00140, complete in this genome)
(1) Tetrahydrofolate => 5,10-Methylenetetrahydrofolate. 5,10-Methylenetetrahydrofolate + Glycine + H2O <=> Tetrahydrofolate + L-Serine (R00945, EC 2.1.2.1). Catalysed by glycine hydroxymethyltransferase: glyA (CF168_15230).
(2) 5,10-Methylenetetrahydrofolate <=> 5,10-Methenyltetrahydrofolate. 5,10-Methylenetetrahydrofolate + NADP+ <=> 5,10-Methenyltetrahydrofolate + NADPH (R01220, EC 1.5.1.5). Catalysed by methylenetetrahydrofolate dehydrogenase (NADP+) / methenyltetrahydrofolate cyclohydrolase: CF168_07590.
(3) 5,10-Methenyltetrahydrofolate <=> 10-Formyltetrahydrofolate. 5,10-Methenyltetrahydrofolate + H2O <=> 10-Formyltetrahydrofolate + H+ (R01655, EC 3.5.4.9). Catalysed by methylenetetrahydrofolate dehydrogenase (NADP+) / methenyltetrahydrofolate cyclohydrolase: CF168_07590.
(4) 10-Formyltetrahydrofolate => Tetrahydrofolate. Tetrahydrofolate + Formate + ATP <=> ADP + Orthophosphate + 10-Formyltetrahydrofolate (R00943, EC 6.3.4.3). Catalysed by formate--tetrahydrofolate ligase: CF168_18045.

Lipoic acid biosynthesis, plants and bacteria, octanoyl-ACP => dihydrolipoyl-E2/H (module M00881, complete in this genome)
(1) Octanoyl-[acp] => [Lipoyl-carrier protein E2]-N6-octanoyl-L-lysine. Octanoyl-[acp] + Lipoyl-carrier protein E2 <=> [Lipoyl-carrier protein E2]-N6-octanoyl-L-lysine + Acyl-carrier protein (R12427, EC 2.3.1.181). Catalysed by lipoyl(octanoyl) transferase: CF168_15840.
(2) [Lipoyl-carrier protein E2]-N6-octanoyl-L-lysine => Enzyme N6-(dihydrolipoyl)lysine. [Lipoyl-carrier protein E2]-N6-octanoyl-L-lysine + [Fe-S] cluster scaffold protein carrying a [4Fe-4S]2+ cluster + 2 S-Adenosyl-L-methionine + 2 Reduced [2Fe-2S] ferredoxin + 8 H+ <=> Enzyme N6-(dihydrolipoyl)lysine + [Fe-S] cluster scaffold protein + 2 Hydrogen sulfide + 4 Fe2+ + 2 L-Methionine + 2 5'-Deoxyadenosine + 2 Oxidized [2Fe-2S] ferredoxin (R12423, EC 2.8.1.8). Catalysed by lipoyl synthase: lipA (CF168_15845).
(3) From the substrate of step 1: Octanoyl-[acp] => [Glycine cleavage system H]-N6-octanoyl-L-lysine. Octanoyl-[acp] + Glycine cleavage system H <=> [Glycine cleavage system H]-N6-octanoyl-L-lysine + Acyl-carrier protein (R12428, EC 2.3.1.181). Catalysed by lipoyl(octanoyl) transferase: CF168_15840.
(4) [Glycine cleavage system H]-N6-octanoyl-L-lysine => Dihydrolipoylprotein. [Glycine cleavage system H]-N6-octanoyl-L-lysine + [Fe-S] cluster scaffold protein carrying a [4Fe-4S]2+ cluster + 2 S-Adenosyl-L-methionine + 2 Reduced [2Fe-2S] ferredoxin + 8 H+ <=> Dihydrolipoylprotein + [Fe-S] cluster scaffold protein + 2 Hydrogen sulfide + 4 Fe2+ + 2 L-Methionine + 2 5'-Deoxyadenosine + 2 Oxidized [2Fe-2S] ferredoxin (R12424, EC 2.8.1.8). Catalysed by lipoyl synthase: lipA.

Glutathione biosynthesis, glutamate => glutathione (module M00118, complete in this genome)
(1) L-Glutamate => gamma-L-Glutamyl-L-cysteine. ATP + L-Glutamate + L-Cysteine <=> ADP + Orthophosphate + gamma-L-Glutamyl-L-cysteine (R00894, EC 6.3.2.2). Catalysed by glutamate---cysteine ligase: CF168_05045.
(2) gamma-L-Glutamyl-L-cysteine => Glutathione. ATP + gamma-L-Glutamyl-L-cysteine + Glycine <=> ADP + Orthophosphate + Glutathione (R00497, EC 6.3.2.3). Catalysed by glutathione synthase: CF168_03580.

Pimeloyl-ACP biosynthesis, BioC-BioH pathway, malonyl-ACP => pimeloyl-ACP (module M00572, partly present)
(1) Malonyl-[acyl-carrier protein] => Malonyl-[acp] methyl ester. S-Adenosyl-L-methionine + Malonyl-[acyl-carrier protein] <=> S-Adenosyl-L-homocysteine + Malonyl-[acp] methyl ester (R09543, EC 2.1.1.197). Catalysed by malonyl-CoA O-methyltransferase: bioC (CF168_08340).
(2) Malonyl-[acp] methyl ester => 3-Ketoglutaryl-[acp] methyl ester. Malonyl-[acp] methyl ester + Malonyl-[acyl-carrier protein] <=> 3-Ketoglutaryl-[acp] methyl ester + CO2 + Acyl-carrier protein (R10115, EC 2.3.1.179, 2.3.1.41). Catalysed by 3-oxoacyl-[acyl-carrier-protein] synthase I: CF168_13390, CF168_19195; 3-oxoacyl-[acyl-carrier-protein] synthase II: fabF (CF168_08115), CF168_19210.
(3) 3-Ketoglutaryl-[acp] methyl ester => 3-Hydroxyglutaryl-[acp] methyl ester. 3-Ketoglutaryl-[acp] methyl ester + NADPH + H+ <=> 3-Hydroxyglutaryl-[acp] methyl ester + NADP+ (R10116, EC 1.1.1.100). Catalysed by 3-oxoacyl-[acyl-carrier protein] reductase: fabG (CF168_07070), fabG (CF168_08105), CF168_19205.
(4) 3-Hydroxyglutaryl-[acp] methyl ester => Enoylglutaryl-[acp] methyl ester. 3-Hydroxyglutaryl-[acp] methyl ester <=> Enoylglutaryl-[acp] methyl ester + H2O (R10117, EC 4.2.1.59). Catalysed by 3-hydroxyacyl-[acyl-carrier-protein] dehydratase: fabZ (CF168_06880).
(5) Enoylglutaryl-[acp] methyl ester => Glutaryl-[acp] methyl ester. Reaction R10118. No gene is listed for this step.
(6) Glutaryl-[acp] methyl ester => 3-Ketopimeloyl-[acp] methyl ester. Glutaryl-[acp] methyl ester + Malonyl-[acyl-carrier protein] <=> 3-Ketopimeloyl-[acp] methyl ester + CO2 + Acyl-carrier protein (R10119, EC 2.3.1.179, 2.3.1.41). Catalysed by 3-oxoacyl-[acyl-carrier-protein] synthase I: CF168_13390, CF168_19195; 3-oxoacyl-[acyl-carrier-protein] synthase II: fabF, CF168_19210.
(7) 3-Ketopimeloyl-[acp] methyl ester => 3-Hydroxypimeloyl-[acp] methyl ester. 3-Ketopimeloyl-[acp] methyl ester + NADPH + H+ <=> 3-Hydroxypimeloyl-[acp] methyl ester + NADP+ (R10120, EC 1.1.1.100). Catalysed by 3-oxoacyl-[acyl-carrier protein] reductase: fabG, CF168_19205.
(8) 3-Hydroxypimeloyl-[acp] methyl ester => Enoylpimeloyl-[acp] methyl ester. 3-Hydroxypimeloyl-[acp] methyl ester <=> Enoylpimeloyl-[acp] methyl ester + H2O (R10121, EC 4.2.1.59). Catalysed by 3-hydroxyacyl-[acyl-carrier-protein] dehydratase: fabZ.
(9) Enoylpimeloyl-[acp] methyl ester => Pimeloyl-[acyl-carrier protein] methyl ester. Reaction R10122. No gene is listed for this step.
(10) Pimeloyl-[acyl-carrier protein] methyl ester => Pimeloyl-[acyl-carrier protein]. Pimeloyl-[acyl-carrier protein] methyl ester + H2O <=> Pimeloyl-[acyl-carrier protein] + Methanol (R09725, EC 3.1.1.85). Catalysed by pimeloyl-[acyl-carrier protein] methyl ester esterase: bioH (CF168_20240).

Siroheme biosynthesis, glutamyl-tRNA => siroheme (module M00846, partly present)
(1) L-Glutamyl-tRNA(Glu) => (S)-4-Amino-5-oxopentanoate. Reaction R04109 (CF168_16925), as in step 2 of module M00121.
(2) (S)-4-Amino-5-oxopentanoate => 5-Aminolevulinate. Reaction R02272 (hemL), as in step 3 of module M00121.
(3) 5-Aminolevulinate => Porphobilinogen. Reaction R00036 (CF168_02110, CF168_09040), as in step 4 of module M00121.
(4) Porphobilinogen => Hydroxymethylbilane. Reaction R00084 (CF168_18915), as in step 5 of module M00121.
(5) Hydroxymethylbilane => Uroporphyrinogen III. Reaction R03165 (CF168_18920), as in step 6 of module M00121.
(6) Uroporphyrinogen III => Precorrin 2. 2 S-Adenosyl-L-methionine + Uroporphyrinogen III <=> 2 S-Adenosyl-L-homocysteine + Precorrin 2 (R03194, EC 2.1.1.107). Catalysed by uroporphyrin-III C-methyltransferase: cobA (CF168_16480); uroporphyrin-III C-methyltransferase: CF168_18925.
(7) Precorrin 2 => Sirohydrochlorin. Precorrin 2 + NAD+ <=> Sirohydrochlorin + NADH + H+ (R03947, EC 1.3.1.76). Catalysed by precorrin-2 dehydrogenase: CF168_13565.
(8) Sirohydrochlorin => Siroheme. Reaction R02864. No gene is listed for this step.

De novo pyrimidine biosynthesis, glutamine (+ PRPP) => UMP (module M00051, partly present)
(1) L-Glutamine => Carbamoyl phosphate. 2 ATP + L-Glutamine + HCO3- + H2O <=> 2 ADP + Orthophosphate + L-Glutamate + Carbamoyl phosphate (R00575, EC 6.3.5.5). Catalysed by carbamoyl-phosphate synthase large subunit: carB (CF168_15955); carbamoyl-phosphate synthase small subunit: CF168_15960.
(2) Carbamoyl phosphate => N-Carbamoyl-L-aspartate. Carbamoyl phosphate + L-Aspartate <=> Orthophosphate + N-Carbamoyl-L-aspartate (R01397, EC 2.1.3.2). Catalysed by aspartate carbamoyltransferase catalytic subunit: CF168_05500.
(3) N-Carbamoyl-L-aspartate => (S)-Dihydroorotate. (S)-Dihydroorotate + H2O <=> N-Carbamoyl-L-aspartate (R01993, EC 3.5.2.3). Catalysed by dihydroorotase: CF168_04440.
(4) (S)-Dihydroorotate => Orotate. (S)-Dihydroorotate + Quinone <=> Orotate + Hydroquinone (R01868, EC 1.3.5.2). Catalysed by dihydroorotate dehydrogenase: CF168_11790.
(5) Orotate + 5-Phospho-alpha-D-ribose 1-diphosphate => Orotidine 5'-phosphate. Orotidine 5'-phosphate + Diphosphate <=> Orotate + 5-Phospho-alpha-D-ribose 1-diphosphate (R01870, EC 2.4.2.10). Catalysed by orotate phosphoribosyltransferase: CF168_01845.
(6) Orotidine 5'-phosphate => UMP. Orotidine 5'-phosphate <=> UMP + CO2 (R00965, EC 4.1.1.23). Catalysed by orotidine-5'-phosphate decarboxylase: pyrF (CF168_10785).

Pantothenate biosynthesis, valine/L-aspartate => pantothenate (module M00119, partly present)
(1) L-Valine <=> 3-Methyl-2-oxobutanoic acid. L-Valine + 2-Oxoglutarate <=> 3-Methyl-2-oxobutanoic acid + L-Glutamate (R01214, EC 2.6.1.42). Catalysed by branched-chain amino acid aminotransferase: CF168_01615.
(2) 3-Methyl-2-oxobutanoic acid => 2-Dehydropantoate. 5,10-Methylenetetrahydrofolate + 3-Methyl-2-oxobutanoic acid + H2O <=> Tetrahydrofolate + 2-Dehydropantoate (R01226, EC 2.1.2.11). Catalysed by 3-methyl-2-oxobutanoate hydroxymethyltransferase: panB (CF168_03765).
(3) 2-Dehydropantoate => (R)-Pantoate. (R)-Pantoate + NADP+ <=> 2-Dehydropantoate + NADPH + H+ (R02472, EC 1.1.1.169). Catalysed by 2-dehydropantoate 2-reductase: CF168_16865.
(4) New starting compound: L-Aspartate => beta-Alanine. Reaction R00489. No gene is listed for this step.
(5) (R)-Pantoate + beta-Alanine => Pantothenate. ATP + (R)-Pantoate + beta-Alanine <=> AMP + Diphosphate + Pantothenate (R02473, EC 6.3.2.1). Catalysed by pantoate--beta-alanine ligase: CF168_03760.

Further reactions
* Hydrogenobyrinate a,c diamide => Cob(II)yrinate a,c diamide. Hydrogenobyrinate a,c diamide + Cobalt ion + ATP + H2O <=> Cob(II)yrinate a,c diamide + Orthophosphate + ADP + H+ (R05227, EC 6.6.1.2). Catalysed by cobaltochelatase CobS: CF168_21090.
* Coproporphyrin III => Fe-coproporphyrin III. Fe-coproporphyrin III + 2 H+ <=> Coproporphyrin III + Fe2+ (R11329, EC 4.99.1.9). Catalysed by protoporphyrin/coproporphyrin ferrochelatase: CF168_08715, CF168_14650.
* 3-Hydroxy-L-kynurenine => 3-Hydroxyanthranilate. 3-Hydroxy-L-kynurenine + H2O <=> 3-Hydroxyanthranilate + L-Alanine (R02668, EC 3.7.1.3). Catalysed by kynureninase: CF168_19365.
* D-Glucose 1-phosphate => UDP-glucose. UTP + D-Glucose 1-phosphate <=> Diphosphate + UDP-glucose (R00289, EC 2.7.7.9). Catalysed by UTP--glucose-1-phosphate uridylyltransferase: galU (CF168_06985).
* UDP-glucose => UDP-glucuronate. UDP-glucose + H2O + 2 NAD+ <=> UDP-glucuronate + 2 NADH + 2 H+ (R00286, EC 1.1.1.22). Catalysed by UDPglucose 6-dehydrogenase: CF168_20645.
* Thiamin monophosphate => Thiamine. Thiamin monophosphate + H2O <=> Thiamine + Orthophosphate (R02135, EC 3.1.3.1). Catalysed by alkaline phosphatase: CF168_03085, CF168_03090, CF168_03575.
* 8-Amino-7-(carboxyamino)nonanoate => Dethiobiotin. 8-Amino-7-(carboxyamino)nonanoate + ATP <=> Dethiobiotin + ADP + Orthophosphate (R12934, EC 6.3.3.3). Catalysed by dethiobiotin synthetase: bioD.
* Chorismate => 4-Amino-4-deoxychorismate. Chorismate + L-Glutamine <=> 4-Amino-4-deoxychorismate + L-Glutamate (R01716, EC 2.6.1.85). Catalysed by para-aminobenzoate synthetase component II: CF168_17795; para-aminobenzoate synthetase component I: pabB (CF168_09305).
* 4-Amino-4-deoxychorismate => 4-Aminobenzoate. 4-Amino-4-deoxychorismate <=> 4-Aminobenzoate + Pyruvate (R05553, EC 4.1.3.38). Catalysed by 4-amino-4-deoxychorismate lyase: pabC (CF168_11900).
* Phylloquinone => Phylloquinol. Phylloquinone + NADH + H+ <=> Phylloquinol + NAD+ (R03816, EC 1.6.5.2). Catalysed by NAD(P)H dehydrogenase (quinone): CF168_00475.
* Heme => Heme O. Heme + H2O + trans,trans-Farnesyl diphosphate <=> Heme O + Diphosphate (R07411, EC 2.5.1.141). Catalysed by heme o synthase: CF168_20180, CF168_20355.
* Heme O => Heme A. Heme O + H2O + 2 Acceptor <=> Heme A + 2 Reduced acceptor (R07412, EC 1.17.99.9). Catalysed by heme a synthase: CF168_20175.
* GTP => 7,8-Dihydroneopterin 3'-triphosphate. GTP + H2O <=> 7,8-Dihydroneopterin 3'-triphosphate + Formate (R00424, EC 3.5.4.16). Catalysed by GTP cyclohydrolase IA: CF168_01850.
* 4-Methyl-5-(2-phosphooxyethyl)thiazole + 4-Amino-5-hydroxymethyl-2-methylpyrimidine diphosphate => Thiamin monophosphate. 4-Amino-5-hydroxymethyl-2-methylpyrimidine diphosphate + 4-Methyl-5-(2-phosphooxyethyl)thiazole <=> Diphosphate + Thiamin monophosphate (R03223, EC 2.5.1.3). Catalysed by hydroxymethylpyrimidine kinase / phosphomethylpyrimidine kinase / thiamine-phosphate diphosphorylase: CF168_11015.
* Menaquinone => Menaquinol. Menaquinone + H+ + NADH <=> Menaquinol + NAD+ (R02964, EC 1.6.5.2). Catalysed by NAD(P)H dehydrogenase (quinone): CF168_00475.
* NAD+ => NADP+. ATP + NAD+ <=> ADP + NADP+ (R00104, EC 2.7.1.23). Catalysed by NAD+ kinase: ppnK (CF168_06325).
* Dihydrofolate <=> Folate. Dihydrofolate + NAD+ <=> Folate + NADH + H+ (R02235, EC 1.5.1.3). Catalysed by dihydrofolate reductase: CF168_04690.
* Folate => Tetrahydrofolate. Tetrahydrofolate + 2 NAD+ <=> Folate + 2 NADH + 2 H+ (R00937, EC 1.5.1.3). Catalysed by dihydrofolate reductase: CF168_04690.
* Tetrahydrofolate <=> THF-L-glutamate. ATP + Tetrahydrofolate + L-Glutamate <=> ADP + Orthophosphate + THF-L-glutamate (R00942, EC 6.3.2.17). Catalysed by dihydrofolate synthase / folylpolyglutamate synthase: CF168_13360.
* Folate => Tetrahydrofolate. Tetrahydrofolate + 2 NADP+ <=> Folate + 2 NADPH + 2 H+ (R00940, EC 1.5.1.3). Catalysed by dihydrofolate reductase: CF168_04690.
* Dihydrofolate <=> Folate. Dihydrofolate + NADP+ <=> Folate + NADPH + H+ (R02236, EC 1.5.1.3). Catalysed by dihydrofolate reductase: CF168_04690.
* UDP-glucuronate <=> UDP-D-galacturonate (R01385, EC 5.1.3.6). Catalysed by UDP-glucuronate 4-epimerase: CF168_20650.
* 4-Amino-5-hydroxymethyl-2-methylpyrimidine => 4-Amino-2-methyl-5-(phosphooxymethyl)pyrimidine. ATP + 4-Amino-5-hydroxymethyl-2-methylpyrimidine <=> ADP + 4-Amino-2-methyl-5-(phosphooxymethyl)pyrimidine (R03471, EC 2.7.1.49). Catalysed by hydroxymethylpyrimidine kinase / phosphomethylpyrimidine kinase / thiamine-phosphate diphosphorylase: CF168_11015.
* Enzyme N6-(dihydrolipoyl)lysine <=> Enzyme N6-(lipoyl)lysine. Enzyme N6-(dihydrolipoyl)lysine + NAD+ <=> Enzyme N6-(lipoyl)lysine + NADH + H+ (R07618, EC 1.8.1.4). Catalysed by dihydrolipoyl dehydrogenase: lpdA (CF168_18680).
* L-Methionine => S-Adenosyl-L-methionine. Orthophosphate + Diphosphate + S-Adenosyl-L-methionine <=> ATP + L-Methionine + H2O (R00177, EC 2.5.1.6). Catalysed by S-adenosylmethionine synthetase: CF168_02250, CF168_04020.
* Cob(I)alamin => Cobamide coenzyme. ATP + Cob(I)alamin <=> Triphosphate + Cobamide coenzyme (R01492, EC 2.5.1.17). Catalysed by cob(I)alamin adenosyltransferase: cobO.
* 3-(4-Hydroxyphenyl)pyruvate => Homogentisate. 3-(4-Hydroxyphenyl)pyruvate + Oxygen <=> Homogentisate + CO2 (R02521, EC 1.13.11.27). Catalysed by 4-hydroxyphenylpyruvate dioxygenase: hppD (CF168_08500).
* L-Cysteine => [Enzyme]-S-sulfanylcysteine. [Enzyme]-cysteine + L-Cysteine <=> [Enzyme]-S-sulfanylcysteine + L-Alanine (R07460, EC 2.8.1.7). Catalysed by cysteine desulfurase: CF168_09410.
* 7,8-Dihydrobiopterin => Tetrahydrobiopterin. Tetrahydrobiopterin + NADP+ <=> 7,8-Dihydrobiopterin + NADPH + H+ (R11765, EC 1.5.1.3). Catalysed by dihydrofolate reductase: CF168_04690.
* THF-polyglutamate <=> THF-polyglutamate. ATP + THF-polyglutamate(n) + L-Glutamate <=> ADP + Orthophosphate + THF-polyglutamate(n+1) (R04241, EC 6.3.2.17). Catalysed by dihydrofolate synthase / folylpolyglutamate synthase: CF168_13360.

Other genes on the map
* CF168_15390: hypothetical protein [K24843]

Modules complete in this genome
* Riboflavin biosynthesis, plants and bacteria, GTP => riboflavin/FMN/FAD (M00125)
* Tetrahydrofolate biosynthesis, GTP => THF (M00126)
* Thiamine biosynthesis, prokaryotes, AIR (+ DXP/tyrosine) => TMP/TPP (M00127)
* Adenine ribonucleotide biosynthesis, IMP => ADP,ATP (M00049)
* Pyrimidine ribonucleotide biosynthesis, UMP => UDP/UTP,CDP/CTP (M00052)
* C1-unit interconversion, prokaryotes (M00140)
* NAD biosynthesis, aspartate => quinolinate => NAD (M00115)
* Menaquinone biosynthesis, chorismate (+ polyprenyl-PP) => menaquinol (M00116)
* Ubiquinone biosynthesis, prokaryotes, chorismate (+ polyprenyl-PP) => ubiquinol (M00117)
* Glutathione biosynthesis, glutamate => glutathione (M00118)
* Coenzyme A biosynthesis, pantothenate => CoA (M00120)
* Heme biosynthesis, plants and bacteria, glutamate => heme (M00121)
* Cobalamin biosynthesis, cobyrinate a,c-diamide => cobalamin (M00122)
* Biotin biosynthesis, pimeloyl-ACP/CoA => biotin (M00123)
* Pyridoxal phosphate biosynthesis, erythrose-4P => pyridoxal-P (M00124)
* Lipoic acid biosynthesis, plants and bacteria, octanoyl-ACP => dihydrolipoyl-E2/H (M00881)
* Molybdenum cofactor biosynthesis, GTP => molybdenum cofactor (M00880)
* Ubiquinone biosynthesis, O2-independent, prokaryotes, chorismate (+ polyprenyl-PP) => ubiquinol (M00989)
